A KEGG organism pathway
Organism: Ehrlichia canis (Prokaryotes > Bacteria > Alphaproteobacteria > Ehrlichia)
Projected from a reference pathway through KEGG orthologs, so not all of it need apply to this organism.

Reaction sequence 1 (genes listed for only part of it):
1. GTP <=> 2,5-Diamino-6-(5-phospho-D-ribosylamino)pyrimidin-4(3H)-one. GTP + 4 H2O <=> Formate + 2,5-Diamino-6-(5-phospho-D-ribosylamino)pyrimidin-4(3H)-one + 2 Orthophosphate (R00425, EC 3.5.4.25). Catalysed by GTP cyclohydrolase II: Ecaj_0023.
2. 2,5-Diamino-6-(5-phospho-D-ribosylamino)pyrimidin-4(3H)-one <=> 5-Amino-6-(5'-phosphoribosylamino)uracil. 2,5-Diamino-6-(5-phospho-D-ribosylamino)pyrimidin-4(3H)-one + H2O <=> 5-Amino-6-(5'-phosphoribosylamino)uracil + Ammonia (R03459, EC 3.5.4.26). Catalysed by diaminohydroxyphosphoribosylaminopyrimidine deaminase / 5-amino-6-(5-phosphoribosylamino)uracil reductase: Ecaj_0112.
3. 5-Amino-6-(5'-phosphoribosylamino)uracil <=> 5-Amino-6-(5'-phospho-D-ribitylamino)uracil. 5-Amino-6-(5'-phospho-D-ribitylamino)uracil + NADP+ <=> 5-Amino-6-(5'-phosphoribosylamino)uracil + NADPH + H+ (R03458, EC 1.1.1.193). Catalysed by diaminohydroxyphosphoribosylaminopyrimidine deaminase / 5-amino-6-(5-phosphoribosylamino)uracil reductase: Ecaj_0112.
4. 5-Amino-6-(5'-phospho-D-ribitylamino)uracil <=> 5-Amino-6-(1-D-ribitylamino)uracil. Reaction R07280. No gene is listed for this step.
5. New starting compound: D-Ribulose 5-phosphate <=> L-3,4-Dihydroxybutan-2-one 4-phosphate. D-Ribulose 5-phosphate <=> L-3,4-Dihydroxybutan-2-one 4-phosphate + Formate (R07281, EC 4.1.99.12). Catalysed by 3,4-dihydroxy 2-butanone 4-phosphate synthase: Ecaj_0085.
6. 5-Amino-6-(1-D-ribitylamino)uracil + L-3,4-Dihydroxybutan-2-one 4-phosphate <=> 6,7-Dimethyl-8-(D-ribityl)lumazine. 5-Amino-6-(1-D-ribitylamino)uracil + L-3,4-Dihydroxybutan-2-one 4-phosphate <=> 6,7-Dimethyl-8-(D-ribityl)lumazine + 2 H2O + Orthophosphate (R04457, EC 2.5.1.78). Catalysed by 6,7-dimethyl-8-ribityllumazine synthase: Ecaj_0292.
7. 6,7-Dimethyl-8-(D-ribityl)lumazine <=> Riboflavin. 2 6,7-Dimethyl-8-(D-ribityl)lumazine <=> Riboflavin + 5-Amino-6-(1-D-ribitylamino)uracil (R00066, EC 2.5.1.9). Catalysed by riboflavin synthase: Ecaj_0773.
8. Riboflavin <=> FMN. ATP + Riboflavin <=> ADP + FMN (R00549, EC 2.7.1.26). Catalysed by riboflavin kinase / FMN adenylyltransferase: Ecaj_0853.
9. FMN <=> FAD. ATP + FMN <=> Diphosphate + FAD (R00161, EC 2.7.7.2). Catalysed by riboflavin kinase / FMN adenylyltransferase: Ecaj_0853.

Reaction sequence 2 (genes listed for only part of it):
1. L-Aspartate <=> 4-Phospho-L-aspartate. ATP + L-Aspartate <=> ADP + 4-Phospho-L-aspartate (R00480, EC 2.7.2.4). Catalysed by aspartate kinase: Ecaj_0808.
2. 4-Phospho-L-aspartate <=> L-Aspartate 4-semialdehyde. L-Aspartate 4-semialdehyde + Orthophosphate + NADP+ <=> 4-Phospho-L-aspartate + NADPH + H+ (R02291, EC 1.2.1.11). Catalysed by aspartate-semialdehyde dehydrogenase: Ecaj_0944.
3. L-Aspartate 4-semialdehyde <=> (2S,4S)-4-Hydroxy-2,3,4,5-tetrahydrodipicolinate. L-Aspartate 4-semialdehyde + Pyruvate <=> (2S,4S)-4-Hydroxy-2,3,4,5-tetrahydrodipicolinate + H2O (R10147, EC 4.3.3.7). Catalysed by 4-hydroxy-tetrahydrodipicolinate synthase: Ecaj_0257.
4. (2S,4S)-4-Hydroxy-2,3,4,5-tetrahydrodipicolinate <=> 2,3,4,5-Tetrahydrodipicolinate. 2,3,4,5-Tetrahydrodipicolinate + NAD+ + H2O <=> (2S,4S)-4-Hydroxy-2,3,4,5-tetrahydrodipicolinate + NADH + H+ (R04198, EC 1.17.1.8). Catalysed by 4-hydroxy-tetrahydrodipicolinate reductase: Ecaj_0579. Alternatively: 2,3,4,5-Tetrahydrodipicolinate + NADP+ + H2O <=> (2S,4S)-4-Hydroxy-2,3,4,5-tetrahydrodipicolinate + NADPH + H+ (R04199, EC 1.17.1.8). Catalysed by 4-hydroxy-tetrahydrodipicolinate reductase: Ecaj_0579.
5. 2,3,4,5-Tetrahydrodipicolinate <=> LL-2,6-Diaminoheptanedioate. Reaction R07613. No gene is listed for this step.
6. LL-2,6-Diaminoheptanedioate <=> meso-2,6-Diaminoheptanedioate (R02735, EC 5.1.1.7). Catalysed by diaminopimelate epimerase: Ecaj_0026.
7. meso-2,6-Diaminoheptanedioate <=> L-Lysine. meso-2,6-Diaminoheptanedioate <=> L-Lysine + CO2 (R00451, EC 4.1.1.20). Catalysed by diaminopimelate decarboxylase: Ecaj_0541.

Reaction sequence 3 (genes listed for only part of it):
1. L-Glutamate <=> L-Glutamyl-tRNA(Glu). tRNA(Glu) + L-Glutamate + ATP <=> L-Glutamyl-tRNA(Glu) + Diphosphate + AMP (R05578, EC 6.1.1.17). Catalysed by glutamyl-tRNA synthetase: Ecaj_0432, Ecaj_0795.
2. L-Glutamyl-tRNA(Glu) <=> (S)-4-Amino-5-oxopentanoate. Reaction R04109. No gene is listed for this step.
3. (S)-4-Amino-5-oxopentanoate <=> 5-Aminolevulinate. Reaction R02272. No gene is listed for this step.
4. 5-Aminolevulinate <=> Porphobilinogen. 2 5-Aminolevulinate <=> Porphobilinogen + 2 H2O (R00036, EC 4.2.1.24). Catalysed by porphobilinogen synthase: Ecaj_0262.
5. Porphobilinogen <=> Hydroxymethylbilane. 4 Porphobilinogen + H2O <=> Hydroxymethylbilane + 4 Ammonia (R00084, EC 2.5.1.61). Catalysed by hydroxymethylbilane synthase: Ecaj_0354.
6. Hydroxymethylbilane <=> Uroporphyrinogen III. Hydroxymethylbilane <=> Uroporphyrinogen III + H2O (R03165, EC 4.2.1.75). Catalysed by uroporphyrinogen-III synthase: Ecaj_0546.
7. Uroporphyrinogen III <=> Coproporphyrinogen III. Uroporphyrinogen III <=> Coproporphyrinogen III + 4 CO2 (R03197, EC 4.1.1.37). Catalysed by uroporphyrinogen decarboxylase: Ecaj_0010.
8. Coproporphyrinogen III <=> Protoporphyrinogen IX. Coproporphyrinogen III + Oxygen <=> Protoporphyrinogen IX + 2 CO2 + 2 H2O (R03220, EC 1.3.3.3). Catalysed by coproporphyrinogen III oxidase: Ecaj_0446.
9. Protoporphyrinogen IX => Protoporphyrin. Protoporphyrinogen IX + 3 Acceptor <=> Protoporphyrin + 3 Reduced acceptor (R12605, EC 1.3.99.-). Catalysed by protoporphyrinogen IX oxidase: Ecaj_0097.
10. Protoporphyrin <=> Heme. Protoporphyrin + Fe2+ <=> Heme + 2 H+ (R00310, EC 4.98.1.1). Catalysed by protoporphyrin/coproporphyrin ferrochelatase: Ecaj_0623.

Reaction sequence 4 (genes listed for only part of it):
1. D-Glyceraldehyde 3-phosphate + Pyruvate <=> 1-Deoxy-D-xylulose 5-phosphate. Reaction R05636. No gene is listed for this step.
2. 1-Deoxy-D-xylulose 5-phosphate <=> 2-C-Methyl-D-erythritol 4-phosphate. 2-C-Methyl-D-erythritol 4-phosphate + NADP+ <=> 1-Deoxy-D-xylulose 5-phosphate + NADPH + H+ (R05688, EC 1.1.1.267). Catalysed by 1-deoxy-D-xylulose-5-phosphate reductoisomerase: Ecaj_0473.
3. 2-C-Methyl-D-erythritol 4-phosphate <=> 4-(Cytidine 5'-diphospho)-2-C-methyl-D-erythritol. 2-C-Methyl-D-erythritol 4-phosphate + CTP <=> 4-(Cytidine 5'-diphospho)-2-C-methyl-D-erythritol + Diphosphate (R05633, EC 2.7.7.60). Catalysed by 2-C-methyl-D-erythritol 4-phosphate cytidylyltransferase: Ecaj_0103.
4. 4-(Cytidine 5'-diphospho)-2-C-methyl-D-erythritol <=> 2-Phospho-4-(cytidine 5'-diphospho)-2-C-methyl-D-erythritol. 4-(Cytidine 5'-diphospho)-2-C-methyl-D-erythritol + ATP <=> 2-Phospho-4-(cytidine 5'-diphospho)-2-C-methyl-D-erythritol + ADP (R05634, EC 2.7.1.148). Catalysed by 4-diphosphocytidyl-2-C-methyl-D-erythritol kinase: Ecaj_0317.
5. 2-Phospho-4-(cytidine 5'-diphospho)-2-C-methyl-D-erythritol <=> 2-C-Methyl-D-erythritol 2,4-cyclodiphosphate. 2-Phospho-4-(cytidine 5'-diphospho)-2-C-methyl-D-erythritol <=> 2-C-Methyl-D-erythritol 2,4-cyclodiphosphate + CMP (R05637, EC 4.6.1.12). Catalysed by 2-C-methyl-D-erythritol 2,4-cyclodiphosphate synthase: Ecaj_0102.
6. 2-C-Methyl-D-erythritol 2,4-cyclodiphosphate <=> 1-Hydroxy-2-methyl-2-butenyl 4-diphosphate. 2-C-Methyl-D-erythritol 2,4-cyclodiphosphate + 2 Reduced ferredoxin <=> 1-Hydroxy-2-methyl-2-butenyl 4-diphosphate + H2O + 2 Oxidized ferredoxin (R08689, EC 1.17.7.1). Catalysed by (E)-4-hydroxy-3-methylbut-2-enyl-diphosphate synthase: Ecaj_0471. Alternatively: 1-Hydroxy-2-methyl-2-butenyl 4-diphosphate + H2O + Oxidized flavodoxin <=> 2-C-Methyl-D-erythritol 2,4-cyclodiphosphate + Reduced flavodoxin (R10859, EC 1.17.7.3). Catalysed by (E)-4-hydroxy-3-methylbut-2-enyl-diphosphate synthase: Ecaj_0471.
7. 1-Hydroxy-2-methyl-2-butenyl 4-diphosphate <=> Isopentenyl diphosphate. 1-Hydroxy-2-methyl-2-butenyl 4-diphosphate + 2 Reduced ferredoxin + 2 H+ <=> Isopentenyl diphosphate + 2 Oxidized ferredoxin + H2O (R05884, EC 1.17.7.4). Catalysed by 4-hydroxy-3-methylbut-2-en-1-yl diphosphate reductase: Ecaj_0526.
8. Isopentenyl diphosphate <=> Dimethylallyl diphosphate. Reaction R01123. No gene is listed for this step.

Reaction sequence 5 (genes listed for only part of it):
1. Chorismate <=> 4-Hydroxybenzoate. Reaction R01302. No gene is listed for this step.
2. 4-Hydroxybenzoate + all-trans-Polyprenyl diphosphate <=> 4-Hydroxy-3-polyprenylbenzoate. all-trans-Polyprenyl diphosphate + 4-Hydroxybenzoate <=> 4-Hydroxy-3-polyprenylbenzoate + Diphosphate (R05000, EC 2.5.1.39). Catalysed by 4-hydroxybenzoate polyprenyltransferase: Ecaj_0581, Ecaj_0582.
3. 4-Hydroxy-3-polyprenylbenzoate <=> 2-Polyprenylphenol. Reaction R04985. No gene is listed for this step.
4. 2-Polyprenylphenol <=> 2-Polyprenyl-6-hydroxyphenol. Reaction R08768. No gene is listed for this step.
5. 2-Polyprenyl-6-hydroxyphenol <=> 2-Polyprenyl-6-methoxyphenol. 2-Polyprenyl-6-hydroxyphenol + S-Adenosyl-L-methionine <=> 2-Polyprenyl-6-methoxyphenol + S-Adenosyl-L-homocysteine (R08769, EC 2.1.1.222). Catalysed by 2-polyprenyl-6-hydroxyphenyl methylase / 3-demethylubiquinone-9 3-methyltransferase: Ecaj_0402.
6. 2-Polyprenyl-6-methoxyphenol <=> 2-Methoxy-6-all-trans-polyprenyl-1,4-benzoquinol. 2-Polyprenyl-6-methoxyphenol + Oxygen <=> 2-Methoxy-6-all-trans-polyprenyl-1,4-benzoquinol + H2O (R12658, EC 1.14.13.-). Catalysed by 2-octaprenyl-6-methoxyphenol hydroxylase: Ecaj_0001.
7. 2-Methoxy-6-all-trans-polyprenyl-1,4-benzoquinol <=> 5-Methoxy-2-methyl-3-(all-trans-polyprenyl)benzene-1,4-diol. S-Adenosyl-L-methionine + 2-Methoxy-6-all-trans-polyprenyl-1,4-benzoquinol <=> S-Adenosyl-L-homocysteine + 5-Methoxy-2-methyl-3-(all-trans-polyprenyl)benzene-1,4-diol (R09737, EC 2.1.1.201). Catalysed by demethylmenaquinone methyltransferase / 2-methoxy-6-polyprenyl-1,4-benzoquinol methylase: Ecaj_0806.
8. 5-Methoxy-2-methyl-3-(all-trans-polyprenyl)benzene-1,4-diol <=> 3-Demethylubiquinol. 5-Methoxy-2-methyl-3-(all-trans-polyprenyl)benzene-1,4-diol + Reduced acceptor + Oxygen <=> 3-Demethylubiquinol + Acceptor + H2O (R12067, EC 1.14.99.60). Catalysed by 3-demethoxyubiquinol 3-hydroxylase: Ecaj_0225.
9. 3-Demethylubiquinol <=> Ubiquinol. S-Adenosyl-L-methionine + 3-Demethylubiquinol <=> S-Adenosyl-L-homocysteine + Ubiquinol (R12657, EC 2.1.1.64). Catalysed by 2-polyprenyl-6-hydroxyphenyl methylase / 3-demethylubiquinone-9 3-methyltransferase: Ecaj_0402.

Reaction sequence 6 (genes listed for only part of it):
1. Ammonia <=> L-Glutamine. ATP + L-Glutamate + Ammonia <=> ADP + Orthophosphate + L-Glutamine (R00253, EC 6.3.1.2). Catalysed by glutamine synthetase: Ecaj_0054, Ecaj_0144.
2. L-Glutamine <=> Carbamoyl phosphate. 2 ATP + L-Glutamine + HCO3- + H2O <=> 2 ADP + Orthophosphate + L-Glutamate + Carbamoyl phosphate (R00575, EC 6.3.5.5). Catalysed by carbamoyl-phosphate synthase large subunit: Ecaj_0635; carbamoyl-phosphate synthase small subunit: Ecaj_0525.
3. Carbamoyl phosphate <=> L-Citrulline. Carbamoyl phosphate + L-Ornithine <=> Orthophosphate + L-Citrulline (R01398, EC 2.1.3.3). Catalysed by ornithine carbamoyltransferase: Ecaj_0046.
4. L-Citrulline <=> N-(L-Arginino)succinate. ATP + L-Citrulline + L-Aspartate <=> AMP + Diphosphate + N-(L-Arginino)succinate (R01954, EC 6.3.4.5). Catalysed by argininosuccinate synthase: Ecaj_0367.
5. N-(L-Arginino)succinate <=> L-Arginine. N-(L-Arginino)succinate <=> Fumarate + L-Arginine (R01086, EC 4.3.2.1). Catalysed by argininosuccinate lyase: Ecaj_0180.
6. L-Arginine <=> CO2 + Ammonia. Reaction R13308. No gene is listed for this step.

Reaction sequence 7 (genes listed for only part of it):
1. Acetyl-CoA + Oxaloacetate <=> Citrate. Citrate + CoA <=> Acetyl-CoA + H2O + Oxaloacetate (R00351, EC 2.3.3.1). Catalysed by citrate synthase: Ecaj_0075.
2. Citrate <=> cis-Aconitate. Citrate <=> cis-Aconitate + H2O (R01325, EC 4.2.1.3). Catalysed by aconitate hydratase: Ecaj_0828.
3. cis-Aconitate <=> Isocitrate. Isocitrate <=> cis-Aconitate + H2O (R01900, EC 4.2.1.3). Catalysed by aconitate hydratase: Ecaj_0828.
4. Isocitrate <=> Glyoxylate. Reaction R00479. No gene is listed for this step.
5. Acetyl-CoA + Glyoxylate => (S)-Malate. Reaction R00472 or R00473 then R10612. No gene is listed for this step.
6. (S)-Malate <=> Oxaloacetate. (S)-Malate + NAD+ <=> Oxaloacetate + NADH + H+ (R00342, EC 1.1.1.37). Catalysed by malate dehydrogenase: Ecaj_0398.

Reaction sequence 8 (genes listed for only part of it):
1. Dimethylallyl diphosphate + Isopentenyl diphosphate <=> Geranyl diphosphate. Dimethylallyl diphosphate + Isopentenyl diphosphate <=> Diphosphate + Geranyl diphosphate (R01658, EC 2.5.1.1). Catalysed by farnesyl diphosphate synthase: Ecaj_0567.
2. Geranyl diphosphate + Isopentenyl diphosphate <=> trans,trans-Farnesyl diphosphate. Geranyl diphosphate + Isopentenyl diphosphate <=> Diphosphate + trans,trans-Farnesyl diphosphate (R02003, EC 2.5.1.10). Catalysed by farnesyl diphosphate synthase: Ecaj_0567.
3. trans,trans-Farnesyl diphosphate + Isopentenyl diphosphate <=> Geranylgeranyl diphosphate. Reaction R02061. No gene is listed for this step.

Further reactions:
* 2-Phosphoglycolate <=> Glycolate. 2-Phosphoglycolate + H2O <=> Glycolate + Orthophosphate (R01334, EC 3.1.3.18). Catalysed by phosphoglycolate phosphatase: Ecaj_0673.
* Glycine <=> L-Serine. 5,10-Methylenetetrahydrofolate + Glycine + H2O <=> Tetrahydrofolate + L-Serine (R00945, EC 2.1.2.1). Catalysed by glycine hydroxymethyltransferase: Ecaj_0692.
* Glycine <=> Ammonia. Glycine + Tetrahydrofolate + NAD+ <=> 5,10-Methylenetetrahydrofolate + Ammonia + CO2 + NADH + H+ (R01221, EC 1.4.1.27). Catalysed by dihydrolipoyl dehydrogenase: Ecaj_0138, Ecaj_0521.
* Demethylmenaquinol <=> Menaquinol. Demethylmenaquinol + S-Adenosyl-L-methionine <=> Menaquinol + S-Adenosyl-L-homocysteine (R09736, EC 2.1.1.163). Catalysed by demethylmenaquinone methyltransferase / 2-methoxy-6-polyprenyl-1,4-benzoquinol methylase: Ecaj_0806.
* Glycine <=> 5-Aminolevulinate. Succinyl-CoA + Glycine <=> 5-Aminolevulinate + CoA + CO2 (R00830, EC 2.3.1.37). Catalysed by 5-aminolevulinate synthase: Ecaj_0056.
* Anthraniloyl-CoA <=> 2-Methylquinolin-4-ol. Anthraniloyl-CoA + 2 Malonyl-CoA <=> 2-Methylquinolin-4-ol + 3 CO2 + 3 CoA (R12049, EC 2.3.1.-). Catalysed by acyl carrier protein: Ecaj_0219.
* L-Methionine <=> S-Adenosyl-L-methionine. Orthophosphate + Diphosphate + S-Adenosyl-L-methionine <=> ATP + L-Methionine + H2O (R00177, EC 2.5.1.6). Catalysed by S-adenosylmethionine synthetase: Ecaj_0945.
* Shikimate 3-phosphate <=> 5-O-(1-Carboxyvinyl)-3-phosphoshikimate. Phosphoenolpyruvate + Shikimate 3-phosphate <=> Orthophosphate + 5-O-(1-Carboxyvinyl)-3-phosphoshikimate (R03460, EC 2.5.1.19). Catalysed by 3-phosphoshikimate 1-carboxyvinyltransferase: Ecaj_0188.
* Phenylpyruvate <=> L-Phenylalanine. L-Phenylalanine + 2-Oxoglutarate <=> Phenylpyruvate + L-Glutamate (R00694, EC 2.6.1.1). Catalysed by aspartate aminotransferase: Ecaj_0333.
* L-Glutamate + L-Cysteine => gamma-L-Glutamyl-L-cysteine. ATP + L-Glutamate + L-Cysteine <=> ADP + Orthophosphate + gamma-L-Glutamyl-L-cysteine (R00894, EC 6.3.2.2). Catalysed by glutamate---cysteine ligase: Ecaj_0076.
* trans,trans-Farnesyl diphosphate <=> all-trans-Octaprenyl diphosphate. trans,trans-Farnesyl diphosphate + 5 Isopentenyl diphosphate <=> all-trans-Octaprenyl diphosphate + 5 Diphosphate (R09248, EC 2.5.1.90). Catalysed by octaprenyl-diphosphate synthase: Ecaj_0053.
* Acyl-carrier protein + Malonyl-CoA <=> Malonyl-[acyl-carrier protein]. Malonyl-CoA + Acyl-carrier protein <=> CoA + Malonyl-[acyl-carrier protein] (R01626, EC 2.3.1.39). Catalysed by [acyl-carrier-protein] S-malonyltransferase: Ecaj_0781.
* Malonyl-CoA <=> Dodecanoyl-[acyl-carrier protein]. Malonyl-CoA + Acetyl-CoA <=> Dodecanoyl-[acyl-carrier protein] (R11671). Catalysed by 3-oxoacyl-[acyl-carrier protein] reductase: Ecaj_0374; enoyl-[acyl-carrier protein] reductase I: Ecaj_0269; [acyl-carrier-protein] S-malonyltransferase: Ecaj_0781.
* L-Aspartate <=> Oxaloacetate. L-Aspartate + 2-Oxoglutarate <=> Oxaloacetate + L-Glutamate (R00355, EC 2.6.1.1). Catalysed by aspartate aminotransferase: Ecaj_0333.
* Glycerone phosphate <=> sn-Glycerol 1-phosphate. sn-Glycerol 1-phosphate + NAD+ <=> Glycerone phosphate + NADH + H+ (R05679, EC 1.1.1.261). Catalysed by glycerol-1-phosphate dehydrogenase [NAD(P)+]: Ecaj_0871.
* Glycerone phosphate <=> sn-Glycerol 1-phosphate. sn-Glycerol 1-phosphate + NADP+ <=> Glycerone phosphate + NADPH + H+ (R05680, EC 1.1.1.261). Catalysed by glycerol-1-phosphate dehydrogenase [NAD(P)+]: Ecaj_0871.
* Pyruvate <=> Acetyl-CoA. Pyruvate + CoA + NAD+ <=> Acetyl-CoA + CO2 + NADH + H+ (R00209, EC 1.2.1.104). Catalysed by pyruvate dehydrogenase E1 component subunit alpha: Ecaj_0786; pyruvate dehydrogenase E1 component subunit beta: Ecaj_0098; dihydrolipoyl dehydrogenase: Ecaj_0138, Ecaj_0521; pyruvate dehydrogenase E2 component (dihydrolipoyllysine-residue acetyltransferase): Ecaj_0061.
* L-Tyrosine <=> 3-(4-Hydroxyphenyl)pyruvate. L-Tyrosine + 2-Oxoglutarate <=> 3-(4-Hydroxyphenyl)pyruvate + L-Glutamate (R00734, EC 2.6.1.1). Catalysed by aspartate aminotransferase: Ecaj_0333.
* Dimethylallyl diphosphate <=> tRNA containing 6-isopentenyladenosine. Dimethylallyl diphosphate + tRNA adenine <=> Diphosphate + tRNA containing 6-isopentenyladenosine (R01122, EC 2.5.1.75). Catalysed by tRNA dimethylallyltransferase: Ecaj_0457.
* Dimethylallyl diphosphate <=> 1-Hydroxy-2-methyl-2-butenyl 4-diphosphate. Dimethylallyl diphosphate + 2 Oxidized ferredoxin + H2O <=> 1-Hydroxy-2-methyl-2-butenyl 4-diphosphate + 2 Reduced ferredoxin + 2 H+ (R08210, EC 1.17.7.4). Catalysed by 4-hydroxy-3-methylbut-2-en-1-yl diphosphate reductase: Ecaj_0526.
* 2-Oxoglutarate <=> Succinyl-CoA. 2-Oxoglutarate + CoA + NAD+ <=> Succinyl-CoA + CO2 + NADH + H+ (R08549, EC 1.2.1.105). Catalysed by 2-oxoglutarate dehydrogenase E1 component: Ecaj_0255; dihydrolipoyl dehydrogenase: Ecaj_0138, Ecaj_0521; 2-oxoglutarate dehydrogenase E2 component (dihydrolipoamide succinyltransferase): Ecaj_0857.
* L-Glutamate <=> N-Acetyl-L-glutamate. Acetyl-CoA + L-Glutamate <=> CoA + N-Acetyl-L-glutamate (R00259, EC 2.3.1.1). Catalysed by glutamate N-acetyltransferase / amino-acid N-acetyltransferase: Ecaj_0370.
* N-Acetyl-L-glutamate <=> N-Acetyl-L-glutamate 5-phosphate. ATP + N-Acetyl-L-glutamate <=> ADP + N-Acetyl-L-glutamate 5-phosphate (R02649, EC 2.7.2.8). Catalysed by acetylglutamate kinase: Ecaj_0444.
* Uroporphyrinogen I <=> Coproporphyrinogen I. Uroporphyrinogen I <=> Coproporphyrinogen I + 4 CO2 (R04972, EC 4.1.1.37). Catalysed by uroporphyrinogen decarboxylase: Ecaj_0010.
* Heme <=> Heme O. Heme + H2O + trans,trans-Farnesyl diphosphate <=> Heme O + Diphosphate (R07411, EC 2.5.1.141). Catalysed by heme o synthase: Ecaj_0811.
* Heme O <=> Heme A. Heme O + H2O + 2 Acceptor <=> Heme A + 2 Reduced acceptor (R07412, EC 1.17.99.9). Catalysed by heme a synthase: Ecaj_0709.
* 3-Phospho-D-glycerate <=> 3-Phospho-D-glyceroyl phosphate. ATP + 3-Phospho-D-glycerate <=> ADP + 3-Phospho-D-glyceroyl phosphate (R01512, EC 2.7.2.3). Catalysed by phosphoglycerate kinase: Ecaj_0028.
* 2-Phospho-D-glycerate <=> Phosphoenolpyruvate. 2-Phospho-D-glycerate <=> Phosphoenolpyruvate + H2O (R00658, EC 4.2.1.11). Catalysed by enolase 1/2/3: Ecaj_0489.
* 2-Phospho-D-glycerate <=> 3-Phospho-D-glycerate (R01518, EC 5.4.2.12). Catalysed by 2,3-bisphosphoglycerate-independent phosphoglycerate mutase: Ecaj_0523.
* Ammonia <=> L-Glutamine. L-Glutamine + H2O <=> L-Glutamate + Ammonia (R00256, EC 3.5.1.2, 6.3.5.5). Catalysed by carbamoyl-phosphate synthase large subunit: Ecaj_0635; carbamoyl-phosphate synthase small subunit: Ecaj_0525; phosphoribosylformylglycinamidine synthase subunit PurQ / glutaminase: Ecaj_0652.
* L-Proline <=> (S)-1-Pyrroline-5-carboxylate. L-Proline + NAD+ <=> (S)-1-Pyrroline-5-carboxylate + NADH + H+ (R01248, EC 1.5.1.2). Catalysed by pyrroline-5-carboxylate reductase: Ecaj_0941.
* L-Proline <=> (S)-1-Pyrroline-5-carboxylate. L-Proline + NADP+ <=> (S)-1-Pyrroline-5-carboxylate + NADPH + H+ (R01251, EC 1.5.1.2). Catalysed by pyrroline-5-carboxylate reductase: Ecaj_0941.
* L-Proline <=> (S)-1-Pyrroline-5-carboxylate. L-Proline + Quinone <=> (S)-1-Pyrroline-5-carboxylate + Hydroquinone (R01253, EC 1.5.5.2). Catalysed by RHH-type transcriptional regulator, proline utilization regulon repressor / proline dehydrogenase / delta 1-pyrroline-5-carboxylate dehydrogenase: Ecaj_0375.
* CDP-diacylglycerol <=> Phosphatidylserine. CDP-diacylglycerol + L-Serine <=> CMP + Phosphatidylserine (R01800, EC 2.7.8.8). Catalysed by CDP-diacylglycerol---serine O-phosphatidyltransferase: Ecaj_0295.
* Phosphatidylserine <=> Phosphatidylethanolamine. Phosphatidylserine <=> Phosphatidylethanolamine + CO2 (R02055, EC 4.1.1.65). Catalysed by phosphatidylserine decarboxylase: Ecaj_0296.
* Phosphatidate <=> CDP-diacylglycerol. CTP + Phosphatidate <=> Diphosphate + CDP-diacylglycerol (R01799, EC 2.7.7.41). Catalysed by phosphatidate cytidylyltransferase: Ecaj_0757.
* Phosphatidate <=> 1-Acyl-sn-glycerol 3-phosphate. Phosphatidate + CoA <=> 1-Acyl-sn-glycerol 3-phosphate + Acyl-CoA (R02241, EC 2.3.1.51). Catalysed by 1-acyl-sn-glycerol-3-phosphate acyltransferase: Ecaj_0042.
* ADP <=> ATP. ATP + NDP <=> ADP + Nucleoside triphosphate (R00331, EC 2.7.4.6). Catalysed by nucleoside-diphosphate kinase: Ecaj_0893.
* N-Acetyl-L-glutamate 5-semialdehyde <=> N-Acetyl-L-glutamate 5-phosphate. N-Acetyl-L-glutamate 5-semialdehyde + Orthophosphate + NADP+ <=> N-Acetyl-L-glutamate 5-phosphate + NADPH + H+ (R03443, EC 1.2.1.38). Catalysed by N-acetyl-gamma-glutamyl-phosphate reductase: Ecaj_0820.
* sn-Glycerol 3-phosphate <=> Glycerone phosphate. sn-Glycerol 3-phosphate + NAD+ <=> Glycerone phosphate + NADH + H+ (R00842, EC 1.1.1.94). Catalysed by glycerol-3-phosphate dehydrogenase (NAD(P)+): Ecaj_0667.
* sn-Glycerol 3-phosphate <=> Glycerone phosphate. sn-Glycerol 3-phosphate + NADP+ <=> Glycerone phosphate + NADPH + H+ (R00844, EC 1.1.1.94). Catalysed by glycerol-3-phosphate dehydrogenase (NAD(P)+): Ecaj_0667.
* sn-Glycerol 3-phosphate <=> 1-Acyl-sn-glycerol 3-phosphate. Acyl phosphate + sn-Glycerol 3-phosphate <=> 1-Acyl-sn-glycerol 3-phosphate + Orthophosphate (R12241, EC 2.3.1.275). Catalysed by acyl phosphate:glycerol-3-phosphate acyltransferase: Ecaj_0007.
* D-Ribulose 5-phosphate <=> D-Xylulose 5-phosphate (R01529, EC 5.1.3.1). Catalysed by ribulose-phosphate 3-epimerase: Ecaj_0049.
* 2-Polyprenyl-6-methoxyphenol <=> 2-Polyprenyl-6-methoxy-1,4-benzoquinone. 2-Polyprenyl-6-methoxyphenol + Oxygen <=> 2-Polyprenyl-6-methoxy-1,4-benzoquinone + H2O (R08773, EC 1.14.13.-). Catalysed by 2-octaprenyl-6-methoxyphenol hydroxylase: Ecaj_0001.
* 2-Polyprenyl-6-methoxy-1,4-benzoquinone <=> 2-Polyprenyl-3-methyl-6-methoxy-1,4-benzoquinone. 2-Polyprenyl-6-methoxy-1,4-benzoquinone + S-Adenosyl-L-methionine <=> 2-Polyprenyl-3-methyl-6-methoxy-1,4-benzoquinone + S-Adenosyl-L-homocysteine (R08774). Catalysed by demethylmenaquinone methyltransferase / 2-methoxy-6-polyprenyl-1,4-benzoquinol methylase: Ecaj_0806.
* 2-Polyprenyl-3-methyl-6-methoxy-1,4-benzoquinone <=> 2-Polyprenyl-3-methyl-5-hydroxy-6-methoxy-1,4-benzoquinone. 2-Polyprenyl-3-methyl-6-methoxy-1,4-benzoquinone + Reduced acceptor + Oxygen <=> 2-Polyprenyl-3-methyl-5-hydroxy-6-methoxy-1,4-benzoquinone + Acceptor + H2O (R08775, EC 1.14.13.-). Catalysed by 3-demethoxyubiquinol 3-hydroxylase: Ecaj_0225.
* D-Fructose 1,6-bisphosphate <=> Glycerone phosphate + D-Glyceraldehyde 3-phosphate (R01068, EC 4.1.2.13). Catalysed by fructose-bisphosphate aldolase, class I: Ecaj_0059.
* D-Glyceraldehyde 3-phosphate <=> Glycerone phosphate (R01015, EC 5.3.1.1). Catalysed by triosephosphate isomerase (TIM): Ecaj_0393.
* D-Glyceraldehyde 3-phosphate <=> 3-Phospho-D-glyceroyl phosphate. D-Glyceraldehyde 3-phosphate + Orthophosphate + NAD+ <=> 3-Phospho-D-glyceroyl phosphate + NADH + H+ (R01061, EC 1.2.1.12). Catalysed by glyceraldehyde 3-phosphate dehydrogenase (phosphorylating): Ecaj_0939.
* D-Glyceraldehyde 3-phosphate + D-Fructose 6-phosphate <=> D-Erythrose 4-phosphate + D-Xylulose 5-phosphate. D-Fructose 6-phosphate + D-Glyceraldehyde 3-phosphate <=> D-Erythrose 4-phosphate + D-Xylulose 5-phosphate (R01067, EC 2.2.1.1). Catalysed by transketolase: Ecaj_0561.
* D-Glyceraldehyde 3-phosphate + Sedoheptulose 7-phosphate <=> D-Xylulose 5-phosphate + D-Ribose 5-phosphate. Sedoheptulose 7-phosphate + D-Glyceraldehyde 3-phosphate <=> D-Ribose 5-phosphate + D-Xylulose 5-phosphate (R01641, EC 2.2.1.1). Catalysed by transketolase: Ecaj_0561.
* D-Ribose 5-phosphate <=> 5-Phospho-alpha-D-ribose 1-diphosphate. ATP + D-Ribose 5-phosphate <=> AMP + 5-Phospho-alpha-D-ribose 1-diphosphate (R01049, EC 2.7.6.1). Catalysed by ribose-phosphate pyrophosphokinase: Ecaj_0826.
* D-Ribose 5-phosphate <=> D-Ribulose 5-phosphate (R01056, EC 5.3.1.6). Catalysed by ribose 5-phosphate isomerase B: Ecaj_0401.
* D-Glyceraldehyde 3-phosphate + Sedoheptulose 7-phosphate <=> D-Erythrose 4-phosphate + D-Fructose 6-phosphate. Sedoheptulose 7-phosphate + D-Glyceraldehyde 3-phosphate <=> D-Erythrose 4-phosphate + D-Fructose 6-phosphate (R08575, EC 2.2.1.2). Catalysed by transaldolase: Ecaj_0461.
* D-Fructose 6-phosphate <=> D-Fructose 1,6-bisphosphate. D-Fructose 1,6-bisphosphate + H2O <=> D-Fructose 6-phosphate + Orthophosphate (R00762, EC 3.1.3.11). Catalysed by fructose-1,6-bisphosphatase II: Ecaj_0654.
* 2-Oxoadipate <=> Glutaryl-CoA. 2-Oxoadipate + CoA + NAD+ <=> Glutaryl-CoA + CO2 + NADH + H+ (R01933, EC 1.2.1.-). Catalysed by dihydrolipoyl dehydrogenase: Ecaj_0138, Ecaj_0521; 2-oxoglutarate dehydrogenase E2 component (dihydrolipoamide succinyltransferase): Ecaj_0857.
* Propanoyl-CoA <=> (S)-Methylmalonyl-CoA. ATP + Propanoyl-CoA + HCO3- <=> ADP + Orthophosphate + (S)-Methylmalonyl-CoA (R01859, EC 6.4.1.3). Catalysed by propionyl-CoA carboxylase alpha subunit: Ecaj_0539; propionyl-CoA carboxylase beta subunit: Ecaj_0437.
* Isocitrate <=> Oxalosuccinate. Isocitrate + NADP+ <=> Oxalosuccinate + NADPH + H+ (R01899, EC 1.1.1.42). Catalysed by isocitrate dehydrogenase: Ecaj_0890.
* Oxalosuccinate <=> 2-Oxoglutarate. Oxalosuccinate <=> 2-Oxoglutarate + CO2 (R00268, EC 1.1.1.42). Catalysed by isocitrate dehydrogenase: Ecaj_0890.
* (S)-Malate <=> Fumarate. (S)-Malate <=> Fumarate + H2O (R01082, EC 4.2.1.2). Catalysed by fumarate hydratase, class II: Ecaj_0637.
* 1D-myo-Inositol 3-phosphate <=> myo-Inositol. 1D-myo-Inositol 3-phosphate + H2O <=> myo-Inositol + Orthophosphate (R01187, EC 3.1.3.25). Catalysed by myo-inositol-1(or 4)-monophosphatase: Ecaj_0302.
* Succinate <=> Succinyl-CoA. ATP + Succinate + CoA <=> ADP + Orthophosphate + Succinyl-CoA (R00405, EC 6.2.1.5). Catalysed by succinyl-CoA synthetase alpha subunit: Ecaj_0147; succinyl-CoA synthetase beta subunit: Ecaj_0148.
* Succinate <=> Fumarate. Quinone + Succinate <=> Hydroquinone + Fumarate (R02164, EC 1.3.5.1). Catalysed by succinate dehydrogenase flavoprotein subunit: Ecaj_0688; succinate dehydrogenase iron-sulfur subunit: Ecaj_0687; succinate dehydrogenase cytochrome b subunit: Ecaj_0189; succinate dehydrogenase membrane anchor subunit: Ecaj_0190.
* Fe-coproporphyrin III <=> Coproporphyrin III. Fe-coproporphyrin III + 2 H+ <=> Coproporphyrin III + Fe2+ (R11329, EC 4.99.1.9). Catalysed by protoporphyrin/coproporphyrin ferrochelatase: Ecaj_0623.
* Aminofructose 6-phosphate <=> Iminoerythrose 4-phosphate. Aminofructose 6-phosphate + D-Ribose 5-phosphate <=> Iminoerythrose 4-phosphate + Sedoheptulose 7-phosphate (R06590, EC 2.2.1.1). Catalysed by transketolase: Ecaj_0561.
* AMP <=> ADP. ATP + AMP <=> 2 ADP (R00127, EC 2.7.4.3). Catalysed by adenylate kinase: Ecaj_0592.
* IMP <=> 1-(5'-Phosphoribosyl)-5-formamido-4-imidazolecarboxamide. IMP + H2O <=> 1-(5'-Phosphoribosyl)-5-formamido-4-imidazolecarboxamide (R01127, EC 3.5.4.10). Catalysed by phosphoribosylaminoimidazolecarboxamide formyltransferase / IMP cyclohydrolase: Ecaj_0866.
* IMP <=> Xanthosine 5'-phosphate. IMP + NAD+ + H2O <=> Xanthosine 5'-phosphate + NADH + H+ (R01130, EC 1.1.1.205). Catalysed by IMP dehydrogenase: Ecaj_0784.
* Xanthosine 5'-phosphate <=> Xanthosine. Xanthosine 5'-phosphate + H2O <=> Xanthosine + Orthophosphate (R02719, EC 3.1.3.5). Catalysed by 5'/3'-nucleotidase: Ecaj_0285.
* 5-Phosphoribosylamine <=> 5-Phospho-alpha-D-ribose 1-diphosphate. 5-Phosphoribosylamine + Diphosphate + L-Glutamate <=> L-Glutamine + 5-Phospho-alpha-D-ribose 1-diphosphate + H2O (R01072, EC 2.4.2.14). Catalysed by amidophosphoribosyltransferase: Ecaj_0090.
* Apo-[acyl-carrier protein] <=> Acyl-carrier protein. CoA + Apo-[acyl-carrier protein] <=> Adenosine 3',5'-bisphosphate + Acyl-carrier protein (R01625, EC 2.7.8.7). Catalysed by holo-[acyl-carrier protein] synthase: Ecaj_0326.
* N-Acetylornithine <=> N-Acetyl-L-glutamate 5-semialdehyde. N-Acetylornithine + 2-Oxoglutarate <=> N-Acetyl-L-glutamate 5-semialdehyde + L-Glutamate (R02283, EC 2.6.1.11). Catalysed by acetylornithine/N-succinyldiaminopimelate aminotransferase: Ecaj_0214.
* 5-Phosphoribosylamine <=> 5'-Phosphoribosylglycinamide. ATP + 5-Phosphoribosylamine + Glycine <=> ADP + Orthophosphate + 5'-Phosphoribosylglycinamide (R04144, EC 6.3.4.13). Catalysed by phosphoribosylamine---glycine ligase: Ecaj_0813.
* 5'-Phosphoribosylglycinamide <=> 5'-Phosphoribosyl-N-formylglycinamide. 10-Formyltetrahydrofolate + 5'-Phosphoribosylglycinamide <=> Tetrahydrofolate + 5'-Phosphoribosyl-N-formylglycinamide (R04325, EC 2.1.2.2). Catalysed by phosphoribosylglycinamide formyltransferase 1: Ecaj_0641.
* 5'-Phosphoribosyl-N-formylglycinamide <=> 2-(Formamido)-N1-(5'-phosphoribosyl)acetamidine. ATP + 5'-Phosphoribosyl-N-formylglycinamide + L-Glutamine + H2O <=> ADP + Orthophosphate + 2-(Formamido)-N1-(5'-phosphoribosyl)acetamidine + L-Glutamate (R04463, EC 6.3.5.3). Catalysed by phosphoribosylformylglycinamidine synthase subunit PurQ / glutaminase: Ecaj_0652; phosphoribosylformylglycinamidine synthase subunit PurSL: Ecaj_0658.
* 2-(Formamido)-N1-(5'-phosphoribosyl)acetamidine <=> Aminoimidazole ribotide. ATP + 2-(Formamido)-N1-(5'-phosphoribosyl)acetamidine <=> ADP + Orthophosphate + Aminoimidazole ribotide (R04208, EC 6.3.3.1). Catalysed by phosphoribosylformylglycinamidine cyclo-ligase: Ecaj_0665.
* Aminoimidazole ribotide <=> 5-Carboxyamino-1-(5-phospho-D-ribosyl)imidazole. ATP + Aminoimidazole ribotide + HCO3- <=> ADP + Orthophosphate + 5-Carboxyamino-1-(5-phospho-D-ribosyl)imidazole (R07404, EC 6.3.4.18). Catalysed by 5-(carboxyamino)imidazole ribonucleotide synthase: Ecaj_0830.
* 5-Carboxyamino-1-(5-phospho-D-ribosyl)imidazole <=> 1-(5-Phospho-D-ribosyl)-5-amino-4-imidazolecarboxylate (R07405, EC 5.4.99.18). Catalysed by 5-(carboxyamino)imidazole ribonucleotide mutase: Ecaj_0105.
* 1-(5-Phospho-D-ribosyl)-5-amino-4-imidazolecarboxylate <=> 1-(5'-Phosphoribosyl)-5-amino-4-(N-succinocarboxamide)-imidazole. ATP + 1-(5-Phospho-D-ribosyl)-5-amino-4-imidazolecarboxylate + L-Aspartate <=> ADP + Orthophosphate + 1-(5'-Phosphoribosyl)-5-amino-4-(N-succinocarboxamide)-imidazole (R04591, EC 6.3.2.6). Catalysed by phosphoribosylaminoimidazole-succinocarboxamide synthase: Ecaj_0713.
* 1-(5'-Phosphoribosyl)-5-amino-4-(N-succinocarboxamide)-imidazole <=> 1-(5'-Phosphoribosyl)-5-amino-4-imidazolecarboxamide. 1-(5'-Phosphoribosyl)-5-amino-4-(N-succinocarboxamide)-imidazole <=> Fumarate + 1-(5'-Phosphoribosyl)-5-amino-4-imidazolecarboxamide (R04559, EC 4.3.2.2). Catalysed by adenylosuccinate lyase: Ecaj_0238.
* 1-(5'-Phosphoribosyl)-5-amino-4-imidazolecarboxamide <=> 1-(5'-Phosphoribosyl)-5-formamido-4-imidazolecarboxamide. 10-Formyltetrahydrofolate + 1-(5'-Phosphoribosyl)-5-amino-4-imidazolecarboxamide <=> Tetrahydrofolate + 1-(5'-Phosphoribosyl)-5-formamido-4-imidazolecarboxamide (R04560, EC 2.1.2.3). Catalysed by phosphoribosylaminoimidazolecarboxamide formyltransferase / IMP cyclohydrolase: Ecaj_0866.
* 2-Octaprenyl-6-methoxy-1,4-benzoquinone <=> 2-Octaprenyl-3-methyl-6-methoxy-1,4-benzoquinone. 2-Octaprenyl-6-methoxy-1,4-benzoquinone + S-Adenosyl-L-methionine <=> 2-Octaprenyl-3-methyl-6-methoxy-1,4-benzoquinone + S-Adenosyl-L-homocysteine (R04990). Catalysed by demethylmenaquinone methyltransferase / 2-methoxy-6-polyprenyl-1,4-benzoquinol methylase: Ecaj_0806.
* 2-Octaprenyl-3-methyl-5-hydroxy-6-methoxy-1,4-benzoquinone <=> Ubiquinone-8. 2-Octaprenyl-3-methyl-5-hydroxy-6-methoxy-1,4-benzoquinone + S-Adenosyl-L-methionine <=> Ubiquinone-8 + S-Adenosyl-L-homocysteine (R05614, EC 2.1.1.64). Catalysed by 2-polyprenyl-6-hydroxyphenyl methylase / 3-demethylubiquinone-9 3-methyltransferase: Ecaj_0402.
* Enzyme N6-(dihydrolipoyl)lysine + NAD+ <=> Enzyme N6-(lipoyl)lysine + NADH + H+ (R07618, EC 1.8.1.4). Catalysed by dihydrolipoyl dehydrogenase: Ecaj_0138, Ecaj_0521.

Other genes on the map:
* Ecaj_0675: pyruvate phosphate dikinase [K01006; EC 2.7.9.1]
* Ecaj_0575: phosphate:acyl-[acyl carrier protein] acyltransferase [K03621; EC 2.3.1.274]

The pathway described above: Biosynthesis of secondary metabolites - Ehrlichia canis
KEGG pathway ecn01110
Class: Pathway map
